Nucleotide Metabolism in an organism or community that the file does not name
Subsystem of SRR9220459.asm1 (Gibbons-Lab/2021_microbiome_course_data), a genome-scale metabolic model of an organism or community that the file does not name. It holds 28 reactions and 15 genes.
The model file names no subsystems; reactions are grouped by the subsystem or pathway that their identifiers have in BiGG, VMH, KEGG or MetaCyc, so a group may be only a fragment of its pathway.

1. Adenylate kinase (Inorganic triphosphate), EC 2.7.4.3
   AMP + Inorganic triphosphate <-> ADP + Diphosphate  (cytosol)
   Genes: k141_442_23

2. Adenylate kinase (Inorganic triphosphate)
   AMP + Inorganic triphosphate <-> ADP + Diphosphate  (cytosol)
   Genes: k141_442_23

3. NCAIR synthetase and NCAIR mutase
   5-amino-1-(5-phospho-D-ribosyl)imidazole + ATP + Bicarbonate -> 5-amino-1-(5-phospho-D-ribosyl)imidazole-4-carboxylate + ADP + H+ + Phosphate  (cytosol)
   Genes: k141_158_6

4. ATP pyridoxal 5'-phosphotransferase
   ATP + Pyridoxamine -> ADP + Pyridoxamine 5'-phosphate + H+  (cytosol)
   Genes: k141_34_14

5. Carbamate kinase
   ATP + CO2 + Ammonium -> ADP + Carbamoyl phosphate + 2 H+  (cytosol)
   Genes: k141_134_1

6. Aspartate carbamoyltransferase
   L-Aspartate + Carbamoyl phosphate -> N-Carbamoyl-L-aspartate + H+ + Phosphate  (cytosol)
   Genes: k141_263_16

7. CMP deaminase, EC 3.5.4.12
   CMP + H2O + H+ -> Ammonium + UMP  (cytosol)
   Genes: k141_367_22

8. CTP synthase  NH3, EC 6.3.4.2
   ATP + Ammonium + UTP -> ADP + CTP + 2 H+ + Phosphate  (cytosol)
   Genes: k141_262_18

9. Dihydoorotic acid dehydrogenase NAD
   (S)-Dihydroorotate + NAD+ -> H+ + NADH + Orotate  (cytosol)
   Genes: k141_158_12 and k141_158_13

10. Deoxyribokinase
   ATP + Deoxyribose -> 2-Deoxy-D-ribose 5-phosphate + ADP + H+  (cytosol)
   Genes: k141_422_91

11. Deoxyuridine kinase (ATP:Deoxyuridine)
   ATP + Deoxyuridine -> ADP + DUMP + H+  (cytosol)

12. Deoxyuridine phosphorylase
   Deoxyuridine + Phosphate <-> 2-Deoxy-D-ribose 1-phosphate + Uracil  (cytosol)
   Genes: k141_430_10

13. Purine-nucleoside phosphorylase (Deoxyadenosine)
   Deoxyadenosine + Phosphate <-> 2-Deoxy-D-ribose 1-phosphate + Adenine  (cytosol)
   Genes: k141_430_10

14. Purine-nucleoside phosphorylase (Deoxyguanosine)
   Deoxyguanosine + Phosphate <-> 2-Deoxy-D-ribose 1-phosphate + Guanine  (cytosol)
   Genes: k141_430_10

15. Purine-nucleoside phosphorylase (Deoxyinosine)
   Deoxyinosine + Phosphate <-> 2-Deoxy-D-ribose 1-phosphate + Hypoxanthine  (cytosol)
   Genes: k141_430_10

16. Purine-nucleoside phosphorylase (Inosine)
   Inosine + Phosphate <-> Hypoxanthine + Alpha-D-Ribose 1-phosphate  (cytosol)
   Genes: k141_430_10

17. Purine-nucleoside phosphorylase (Adenosine)
   Adenosine + Phosphate <-> Adenine + Alpha-D-Ribose 1-phosphate  (cytosol)
   Genes: k141_430_10

18. Purine-nucleoside phosphorylase (Xanthosine)
   Phosphate + Xanthosine <-> Alpha-D-Ribose 1-phosphate + Xanthine  (cytosol)
   Genes: k141_430_10

19. Glutamyl-tRNA synthetase
   ATP + L-Glutamate + TRNA (Glu) -> AMP + L-Glutamyl-tRNA(Glu) + Diphosphate  (cytosol)
   Genes: k141_61_37

20. 5-Methylcytosine aminohydrolase, EC 3.5.4.1
   5-Methylcytosine + H2O + H+ -> Ammonium + Thymine  (cytosol)
   Genes: k141_208_51

21. Nucleoside triphosphate pyrophosphorylase (ditp)
   DITP(4-) + H2O -> DIMP C10H12N4O7P + Diphosphate + H+  (cytosol)
   Genes: k141_430_7

22. Nucleoside triphosphate pyrophosphorylase (xtp)
   H2O + XTP -> Diphosphate + Xanthosine 5'-phosphate + H+  (cytosol)
   Genes: k141_430_7

23. Nucleoside triphosphate pyrophosphorylase (dgtp)
   DGTP + H2O -> DGMP + Diphosphate + H+  (cytosol)
   Genes: k141_430_7

24. Nucleoside triphosphate pyrophosphorylase (gtp)
   GTP + H2O -> GMP + Diphosphate + H+  (cytosol)
   Genes: k141_430_7

25. Nucleoside triphosphate pyrophosphorylase (utp)
   H2O + UTP -> Diphosphate + UMP + H+  (cytosol)
   Genes: k141_430_7

26. Nucleoside triphosphate pyrophosphorylase (itp)
   H2O + ITP -> IMP + Diphosphate + H+  (cytosol)
   Genes: k141_430_7

27. Purine-nucleoside phosphorylase (Guanosine)
   Guanosine + Phosphate -> Guanine + Alpha-D-Ribose 1-phosphate  (cytosol)
   Genes: k141_430_10

28. ITP cytidine 5'-phosphotransferase
   Cytidine + ITP -> CMP + IDP + H+  (cytosol)
   Genes: k141_212_9